Pentose and glucuronate interconversions in Nitrobacter winogradskyi (strain Nb-255 / ATCC 25391)
Subsystem of Path2Models BMID000000141943, a genome-scale metabolic model of Nitrobacter winogradskyi (strain Nb-255 / ATCC 25391). It holds 4 reactions and 9 genes.
The model assigns no subsystems; reactions are grouped by the KEGG pathway of their KEGG reaction, so a group may be only a fragment of its pathway. Arrows are two-way because the pipeline did not curate directions.

- D-xylulose 5-phosphate(2-) <-> D-ribulose 5-phosphate(2-) in the intracellular. D-Ribulose-5-phosphate 3-epimerase (EC 5.1.3.1), encoded by Nwi_2218 or MetaCyc_GJEG_2261_MONOMER.
- H(+) + diphosphate(3-) + UDP-D-glucose(2-) <-> H(+) + UTP (3-) + alpha-D-glucose 1-phosphate(2-) in the intracellular. UTP:alpha-D-glucose-1-phosphate uridylyltransferase (EC 2.7.7.9), encoded by Nwi_2958 or MetaCyc_GJEG_3010_MONOMER.
- H2O + UDP-D-glucose(2-) + 2 NAD(+) <-> 3 H(+) + 2 NADH(2-) + UDP-alpha-D-glucuronate(3-) in the intracellular. UDP-glucose:NAD+ 6-oxidoreductase (EC 1.1.1.22), encoded by Nwi_0543 or Nwi_2380 or MetaCyc_GJEG_555_MONOMER or MetaCyc_GJEG_2425_MONOMER.
- H2O + NADP(+) + 2,5-dioxopentanoate <-> 2 H(+) + 2-oxoglutarate + NADPH in the intracellular. 2,5-dioxopentanoate:NADP+ 5-oxidoreductase (EC 1.2.1.-, 1.2.1.26, 1.2.1.3), encoded by Nwi_2515.